A KEGG organism pathway
Organism: Bifidobacterium longum subsp. longum GT15 (Prokaryotes > Bacteria > Actinomycetota > Bifidobacterium)
Projected from a reference pathway through KEGG orthologs, so not all of it need apply to this organism.
Only part of this genome's gene assignments is listed here.

Reactions:
- L-Glutamate => L-Glutamyl 5-phosphate. ATP + L-Glutamate <=> ADP + L-Glutamyl 5-phosphate (R00239, EC 2.7.2.11). Catalysed by glutamate 5-kinase: BLGT_09410.
- L-Glutamyl 5-phosphate => L-Glutamate 5-semialdehyde. L-Glutamate 5-semialdehyde + Orthophosphate + NADP+ <=> L-Glutamyl 5-phosphate + NADPH + H+ (R03313, EC 1.2.1.41). Catalysed by glutamate-5-semialdehyde dehydrogenase: BLGT_03800.

Name of this pathway: Carbapenem biosynthesis - Bifidobacterium longum subsp. longum GT15
KEGG pathway blz00332
Class: Metabolism > Biosynthesis of other secondary metabolites
